Reactions with no subsystem in Actinobacillus pleuropneumoniae serovar 5b str. L20 (part 1 of 2)
Subsystem of KBase model GCF_000015885.1, a genome-scale metabolic model of Actinobacillus pleuropneumoniae serovar 5b str. L20. It holds 203 reactions and 154 genes.

1. FACOAL160(ISO), EC 6.2.1.3
   ATP + CoA + fa6 => PPi + AMP + fa6coa  (cytosol)
   Genes: APL_RS07470 and APL_RS02040

2. isohexadecanoyl-1-acylglycerol-3-phosphate O-acyltransferase, EC 2.3.1.51
   fa6coa + 1-isohexadecanoyl-sn-glycerol 3-phosphate => CoA + H+ + 1,2-diisohexadecanoyl-sn-glycerol 3-phosphate  (cytosol)
   Genes: APL_RS07850

3. isohexadecanoyl-phosphatidate cytidylyltransferase, EC 2.7.7.41
   CTP + 1,2-diisohexadecanoyl-sn-glycerol 3-phosphate <=> PPi + H+ + CDP-1,2-diisohexadecanoylglycerol  (cytosol)
   Genes: APL_RS02120

4. isohexadecanoyl-CDPdiacylglycerol-serine O-phosphatidyltransferase, EC 2.7.8.8
   L-Serine + CDP-1,2-diisohexadecanoylglycerol => CMP + 2 H+ + Diisohexadecanoylphosphatidylserine  (cytosol)
   Genes: APL_RS00215

5. isohexadecanoyl-phosphatidylserine decarboxylase, EC 4.1.1.65
   2 H+ + Diisohexadecanoylphosphatidylserine <=> CO2 + Diisohexadecanoylphosphatidylethanolamine  (cytosol)
   Genes: APL_RS07440

6. isohexadecanoyl-CDPdiacylglycerol:sn-glycerol-3-phosphate 3-phosphatidyltransferase, EC 2.7.8.5
   Glycerol-3-phosphate + CDP-1,2-diisohexadecanoylglycerol <=> CMP + Diisohexadecanoylphosphatidylglycerophosphate  (cytosol)
   Genes: APL_RS01425

7. isohexadecanoyl-Phosphatidylglycerophosphate phosphohydrolase, EC 3.1.3.27
   H2O + Diisohexadecanoylphosphatidylglycerophosphate => Phosphate + H+ + Diisohexadecanoylphosphatidylglycerol  (cytosol)
   Genes: APL_RS01040 or APL_RS02140

8. isohexadecanoyl-Diacylglycerol kinase, EC 2.7.1.107
   ATP + 1,2-Diisohexadecanoyl-sn-glycerol <=> ADP + 1,2-diisohexadecanoyl-sn-glycerol 3-phosphate  (cytosol)
   Genes: APL_RS04000

9. isohexadecanoyl-glycerol-3-phosphate O-acyltransferase, EC 2.3.1.15
   Glycerol-3-phosphate + fa6coa => CoA + 1-isohexadecanoyl-sn-glycerol 3-phosphate  (cytosol)
   Genes: APL_RS05775 or (APL_RS07060 and APL_RS07325)

10. 14-methyl-pentadecanoyl-ACP:[acyl-carrier-protein] transferase, EC 2.3.1.0
   CoA + 2 H+ + 14-methyl-pentadecanoyl-ACP <=> fa6coa + ACP  (cytosol)
   Genes: APL_RS10565

11. [Acyl-carrier-protein] acetyltransferase
   CoA + Myristoyl-ACP <=> Myristoyl-CoA + ACP  (cytosol)
   Genes: APL_RS10565

12. myristoyl-glycerol-3-phosphate O-acyltransferase, EC 2.3.1.15
   Glycerol-3-phosphate + Myristoyl-CoA => CoA + 1-tetradecanoyl-sn-glycerol 3-phosphate  (cytosol)
   Genes: APL_RS05775 or (APL_RS07060 and APL_RS07325)

13. myristoyl-1-acylglycerol-3-phosphate O-acyltransferase, EC 2.3.1.51
   H+ + Myristoyl-CoA + 1-tetradecanoyl-sn-glycerol 3-phosphate => CoA + 1,2-ditetradecanoyl-sn-glycerol 3-phosphate  (cytosol)
   Genes: APL_RS07850

14. stearyl-ACP:[acyl-carrier-protein] transferase, EC 2.3.1.3
   CoA + H+ + Octodecanoyl-ACP <=> strcoa + ACP  (cytosol)
   Genes: APL_RS10565

15. stearoyl-1-acylglycerol-3-phosphate O-acyltransferase, EC 2.3.1.51
   H+ + strcoa + 1-octadecanoyl-sn-glycerol 3-phosphate => CoA + 1,2-dioctadecanoyl-sn-glycerol 3-phosphate  (cytosol)
   Genes: APL_RS07850

16. 13-methyl-tetra-decanoyl-ACP:[acyl-carrier-protein] transferase, EC 2.3.1.0
   CoA + 2 H+ + 13-methyl-tetra-decanoyl-ACP <=> fa3coa + ACP  (cytosol)
   Genes: APL_RS10565

17. isopentadecanoyl-glycerol-3-phosphate O-acyltransferase, EC 2.3.1.15
   Glycerol-3-phosphate + fa3coa => CoA + 1-isopentadecanoyl-sn-glycerol 3-phosphate  (cytosol)
   Genes: APL_RS05775 or (APL_RS07060 and APL_RS07325)

18. isopentadecanoyl-1-acylglycerol-3-phosphate O-acyltransferase, EC 2.3.1.51
   fa3coa + 1-isopentadecanoyl-sn-glycerol 3-phosphate => CoA + H+ + 1,2-diisopentadecanoyl-sn-glycerol 3-phosphate  (cytosol)
   Genes: APL_RS07850

19. isopentadecanoyl-Diacylglycerol kinase, EC 2.7.1.107
   ATP + 1,2-Diisopentadecanoyl-sn-glycerol <=> ADP + 1,2-diisopentadecanoyl-sn-glycerol 3-phosphate  (cytosol)
   Genes: APL_RS04000

20. isopentadecanoyl-phosphatidate cytidylyltransferase, EC 2.7.7.41
   CTP + 1,2-diisopentadecanoyl-sn-glycerol 3-phosphate <=> PPi + H+ + CDP-1,2-diisopentadecanoylglycerol  (cytosol)
   Genes: APL_RS02120

21. isopentadecanoyl-CDPdiacylglycerol:sn-glycerol-3-phosphate 3-phosphatidyltransferase, EC 2.7.8.5
   Glycerol-3-phosphate + CDP-1,2-diisopentadecanoylglycerol <=> CMP + Diisopentadecanoylphosphatidylglycerophosphate  (cytosol)
   Genes: APL_RS01425

22. isopentadecanoyl-Phosphatidylglycerophosphate phosphohydrolase, EC 3.1.3.27
   H2O + Diisopentadecanoylphosphatidylglycerophosphate => Phosphate + H+ + Diisopentadecanoylphosphatidylglycerol  (cytosol)
   Genes: APL_RS01040 or APL_RS02140

23. isopentadecanoyl-CDPdiacylglycerol-serine O-phosphatidyltransferase, EC 2.7.8.8
   L-Serine + CDP-1,2-diisopentadecanoylglycerol => CMP + 2 H+ + Diisopentadecanoylphosphatidylserine  (cytosol)
   Genes: APL_RS00215

24. isopentadecanoyl-phosphatidylserine decarboxylase, EC 4.1.1.65
   2 H+ + Diisopentadecanoylphosphatidylserine <=> CO2 + Diisopentadecanoylphosphatidylethanolamine  (cytosol)
   Genes: APL_RS07440

25. 2-methylbutanoyl-CoA:[acyl-carrier-protein] transferase, EC 2.3.1.0
   2-Methylbutyryl-CoA + ACP <=> CoA + H+ + 2-methylbutyryl-ACP  (cytosol)
   Genes: APL_RS10565

26. 4-methyl-3-oxo-hexanoyl-ACP:malonyl-[acyl-carrier-protein] C-acyltransferase (decarboxylating), EC 2.3.1.0
   Malonyl-acyl-carrierprotein- + 2-methylbutyryl-ACP => CO2 + ACP + 4-methyl-3-oxo-hexanoyl-ACP  (cytosol)
   Genes: APL_RS07320

27. 2-methylpropionyl-CoA:[acyl-carrier-protein] transferase, EC 2.3.1.0
   Isobutyryl-CoA + ACP <=> CoA + H+ + isobutyryl-ACP  (cytosol)
   Genes: APL_RS10565

28. 2-methylpropionyl-ACP:malonyl-[acyl-carrier-protein] C-acyltransferase (decarboxylating), EC 2.3.1.0
   Malonyl-acyl-carrierprotein- + isobutyryl-ACP => CO2 + ACP + 4-methyl-3-oxo-pentanoyl-ACP  (cytosol)
   Genes: APL_RS07320

29. 14-methyl-hexa-decanoyl-ACP:[acyl-carrier-protein] transferase, EC 2.3.1.0
   CoA + 2 H+ + 14-methyl-hexa-decanoyl-ACP <=> fa12coa + ACP  (cytosol)
   Genes: APL_RS10565

30. anteisoheptadecanoyl-1-acylglycerol-3-phosphate O-acyltransferase, EC 2.3.1.51
   fa12coa + 1-anteisoheptadecanoyl-sn-glycerol 3-phosphate => CoA + H+ + 1,2-dianteisoheptadecanoyl-sn-glycerol 3-phosphate  (cytosol)
   Genes: APL_RS07850

31. anteisoheptadecanoyl-Diacylglycerol kinase, EC 2.7.1.107
   ATP + 1,2-Dianteisoheptadecanoyl-sn-glycerol <=> ADP + 1,2-dianteisoheptadecanoyl-sn-glycerol 3-phosphate  (cytosol)
   Genes: APL_RS04000

32. anteisoheptadecanoyl-phosphatidate cytidylyltransferase, EC 2.7.7.41
   CTP + 1,2-dianteisoheptadecanoyl-sn-glycerol 3-phosphate <=> PPi + H+ + CDP-1,2-dianteisoheptadecanoylglycerol  (cytosol)
   Genes: APL_RS02120

33. anteisoheptadecanoyl-CDPdiacylglycerol-serine O-phosphatidyltransferase, EC 2.7.8.8
   L-Serine + CDP-1,2-dianteisoheptadecanoylglycerol => CMP + 2 H+ + Dianteisoheptadecanoylphosphatidylserine  (cytosol)
   Genes: APL_RS00215

34. anteisoheptadecanoyl-phosphatidylserine decarboxylase, EC 4.1.1.65
   2 H+ + Dianteisoheptadecanoylphosphatidylserine <=> CO2 + Dianteisoheptadecanoylphosphatidylethanolamine  (cytosol)
   Genes: APL_RS07440

35. GramNegativeBiomass auto biomass
   35.5403 H2O + 40.1102 ATP + 0.00309647 NAD + 0.00309647 NADP + 0.00309647 CoA + 0.00309647 FAD + 0.00309647 Pyridoxal phosphate + 0.00309647 S-Adenosyl-L-methionine + 0.219088 L-Glutamate + 0.00309647 Heme + 0.00309647 Mn2+ + 0.50987 Glycine + 0.00309647 Zn2+ + 0.427934 L-Alanine + 0.135407 GTP + 0.285438 L-Lysine + 0.200831 L-Aspartate + 0.00309647 GSH + 0.00309647 Sulfate + 0.246697 L-Arginine + 0.0841036 CTP + 0.219088 L-Glutamine + 0.179456 L-Serine + 0.00309647 TPP + 0.00309647 Cu2+ + 0.127801 L-Methionine + 0.0908319 UTP + 0.00309647 Ca2+ + 0.0472019 L-Tryptophan + 0.154519 L-Phenylalanine + 0.120677 L-Tyrosine + 0.0761465 L-Cysteine + 0.00309647 Tetrahydrofolate + 0.00309647 Cl- + 0.375389 L-Leucine + 0.01881 dATP + 0.00309647 Putrescine + 0.0792636 L-Histidine + 0.184355 L-Proline + 0.200831 L-Asparagine + 0.00309647 Co2+ + 0.352233 L-Valine + 0.211073 L-Threonine + 0.00309647 Calomide + 0.00309647 10-Formyltetrahydrofolate + 0.00309647 K+ + 0.00309647 Riboflavin + 0.0132343 dGTP + 0.00309647 Mg + 0.00309647 Spermidine + 0.241799 L-Isoleucine + 0.00309647 5-Methyltetrahydrofolate + 0.0132343 dCTP + 0.01881 TTP + 0.00309647 Siroheme + 0.0250106 Bactoprenyl diphosphate + 0.00309647 Fe2+ + 0.00309647 fe3 + 0.00309647 ACP + 0.00309647 2-Demethylmenaquinone 8 + 0.0250106 core oligosaccharide lipid A + 0.00309647 Menaquinone 8 + 0.010648 phosphatidylethanolamine dioctadecanoyl + 0.010648 Phosphatidylglycerol dioctadecanoyl + 0.00309647 Ubiquinone-8 + 0.0250106 Peptidoglycan polymer (n subunits) + 0.010648 Diisoheptadecanoylphosphatidylethanolamine + 0.010648 Dianteisoheptadecanoylphosphatidylethanolamine + 0.010648 Diisoheptadecanoylphosphatidylglycerol + 0.010648 Dianteisoheptadecanoylphosphatidylglycerol + 0.010648 Stearoylcardiolipin (B. subtilis) + 0.010648 Isoheptadecanoylcardiolipin (B. subtilis) + 0.010648 Anteisoheptadecanoylcardiolipin (B. subtilis) + Protein biosynthesis + DNA replication + RNA transcription => 40 ADP + 39.9969 Phosphate + 0.484607 PPi + 40 H+ + 0.00309647 Dimethylbenzimidazole + 0.00309647 Cobinamide + Biomass + 0.00309647 apo-ACP + 0.0250106 Peptidoglycan polymer (n-1 subunits)  (cytosol)

36. Peptidoglycan subunit synthesis
   Undecaprenyl-diphospho-N-acetylmuramoyl--N-acetylglucosamine-L-ala-D-glu-meso-2-6-diaminopimeloyl-D-ala-D-ala + Peptidoglycan polymer (n-1 subunits) <=> Bactoprenyl diphosphate + Peptidoglycan polymer (n subunits)  (cytosol)
   Genes: APL_RS01000 and APL_RS09690

37. anteisoheptadecanoyl-CDPdiacylglycerol:sn-glycerol-3-phosphate 3-phosphatidyltransferase, EC 2.7.8.5
   Glycerol-3-phosphate + CDP-1,2-dianteisoheptadecanoylglycerol <=> CMP + Dianteisoheptadecanoylphosphatidylglycerophosphate  (cytosol)
   Genes: APL_RS01425

38. anteisoheptadecanoyl-Phosphatidylglycerophosphate phosphohydrolase, EC 3.1.3.27
   H2O + Dianteisoheptadecanoylphosphatidylglycerophosphate => Phosphate + H+ + Dianteisoheptadecanoylphosphatidylglycerol  (cytosol)
   Genes: APL_RS01040 or APL_RS02140

39. anteisoheptadecanoyl-cardiolipin synthase
   2 Dianteisoheptadecanoylphosphatidylglycerol => Glycerol + Anteisoheptadecanoylcardiolipin (B. subtilis)  (cytosol)

40. anteisoheptadecanoyl-glycerol-3-phosphate O-acyltransferase, EC 2.3.1.15
   Glycerol-3-phosphate + fa12coa => CoA + 1-anteisoheptadecanoyl-sn-glycerol 3-phosphate  (cytosol)
   Genes: APL_RS05775 or (APL_RS07060 and APL_RS07325)

41. 12-methyl-tetra-decanoyl-ACP:[acyl-carrier-protein] transferase, EC 2.3.1.0
   CoA + 2 H+ + 12-methyl-tetra-decanoyl-ACP <=> fa4coa + ACP  (cytosol)
   Genes: APL_RS10565

42. anteisopentadecanoyl-glycerol-3-phosphate O-acyltransferase, EC 2.3.1.15
   Glycerol-3-phosphate + fa4coa => CoA + 1-anteisopentadecanoyl-sn-glycerol 3-phosphate  (cytosol)
   Genes: APL_RS05775 or (APL_RS07060 and APL_RS07325)

43. anteisopentadecanoyl-1-acylglycerol-3-phosphate O-acyltransferase, EC 2.3.1.51
   fa4coa + 1-anteisopentadecanoyl-sn-glycerol 3-phosphate => CoA + H+ + 1,2-dianteisopentadecanoyl-sn-glycerol 3-phosphate  (cytosol)
   Genes: APL_RS07850

44. anteisopentadecanoyl-phosphatidate cytidylyltransferase, EC 2.7.7.41
   CTP + 1,2-dianteisopentadecanoyl-sn-glycerol 3-phosphate <=> PPi + H+ + CDP-1,2-dianteisopentadecanoylglycerol  (cytosol)
   Genes: APL_RS02120

45. anteisopentadecanoyl-CDPdiacylglycerol-serine O-phosphatidyltransferase, EC 2.7.8.8
   L-Serine + CDP-1,2-dianteisopentadecanoylglycerol => CMP + 2 H+ + Dianteisopentadecanoylphosphatidylserine  (cytosol)
   Genes: APL_RS00215

46. anteisopentadecanoyl-phosphatidylserine decarboxylase, EC 4.1.1.65
   2 H+ + Dianteisopentadecanoylphosphatidylserine <=> CO2 + Dianteisopentadecanoylphosphatidylethanolamine  (cytosol)
   Genes: APL_RS07440

47. anteisopentadecanoyl-CDPdiacylglycerol:sn-glycerol-3-phosphate 3-phosphatidyltransferase, EC 2.7.8.5
   Glycerol-3-phosphate + CDP-1,2-dianteisopentadecanoylglycerol <=> CMP + Dianteisopentadecanoylphosphatidylglycerophosphate  (cytosol)
   Genes: APL_RS01425

48. anteisopentadecanoyl-Phosphatidylglycerophosphate phosphohydrolase, EC 3.1.3.27
   H2O + Dianteisopentadecanoylphosphatidylglycerophosphate => Phosphate + H+ + Dianteisopentadecanoylphosphatidylglycerol  (cytosol)
   Genes: APL_RS01040 or APL_RS02140

49. anteisopentadecanoyl-Diacylglycerol kinase, EC 2.7.1.107
   ATP + 1,2-Dianteisopentadecanoyl-sn-glycerol <=> ADP + 1,2-dianteisopentadecanoyl-sn-glycerol 3-phosphate  (cytosol)
   Genes: APL_RS04000

50. 12-methyl-tridecanoyl-ACP:[acyl-carrier-protein] transferase, EC 2.3.1.0
   CoA + 2 H+ + 12-methyl-tridecanoyl-ACP <=> fa1coa + ACP  (cytosol)
   Genes: APL_RS10565

51. isotetradecanoyl-1-acylglycerol-3-phosphate O-acyltransferase, EC 2.3.1.51
   fa1coa + 1-isotetradecanoyl-sn-glycerol 3-phosphate => CoA + H+ + 1,2-diisotetradecanoyl-sn-glycerol 3-phosphate  (cytosol)
   Genes: APL_RS07850

52. isotetradecanoyl-phosphatidate cytidylyltransferase, EC 2.7.7.41
   CTP + 1,2-diisotetradecanoyl-sn-glycerol 3-phosphate <=> PPi + H+ + CDP-1,2-diisotetradecanoylglycerol  (cytosol)
   Genes: APL_RS02120

53. isotetradecanoyl-CDPdiacylglycerol-serine O-phosphatidyltransferase, EC 2.7.8.8
   L-Serine + CDP-1,2-diisotetradecanoylglycerol => CMP + 2 H+ + Diisotetradecanoylphosphatidylserine  (cytosol)
   Genes: APL_RS00215

54. isotetradecanoyl-phosphatidylserine decarboxylase, EC 4.1.1.65
   2 H+ + Diisotetradecanoylphosphatidylserine <=> CO2 + Diisotetradecanoylphosphatidylethanolamine  (cytosol)
   Genes: APL_RS07440

55. isotetradecanoyl-CDPdiacylglycerol:sn-glycerol-3-phosphate 3-phosphatidyltransferase, EC 2.7.8.5
   Glycerol-3-phosphate + CDP-1,2-diisotetradecanoylglycerol <=> CMP + Diisotetradecanoylphosphatidylglycerophosphate  (cytosol)
   Genes: APL_RS01425

56. isotetradecanoyl-Phosphatidylglycerophosphate phosphohydrolase, EC 3.1.3.27
   H2O + Diisotetradecanoylphosphatidylglycerophosphate => Phosphate + H+ + Diisotetradecanoylphosphatidylglycerol  (cytosol)
   Genes: APL_RS01040 or APL_RS02140

57. isotetradecanoyl-Diacylglycerol kinase, EC 2.7.1.107
   ATP + 1,2-Diisotetradecanoyl-sn-glycerol <=> ADP + 1,2-diisotetradecanoyl-sn-glycerol 3-phosphate  (cytosol)
   Genes: APL_RS04000

58. isotetradecanoyl-glycerol-3-phosphate O-acyltransferase, EC 2.3.1.15
   Glycerol-3-phosphate + fa1coa => CoA + 1-isotetradecanoyl-sn-glycerol 3-phosphate  (cytosol)
   Genes: APL_RS05775 or (APL_RS07060 and APL_RS07325)

59. 15-methyl-hexa-decanoyl-ACP:[acyl-carrier-protein] transferase, EC 2.3.1.0
   CoA + 2 H+ + 15-methyl-hexa-decanoyl-ACP <=> fa11coa + ACP  (cytosol)
   Genes: APL_RS10565

60. isoheptadecanoyl-glycerol-3-phosphate O-acyltransferase, EC 2.3.1.15
   Glycerol-3-phosphate + fa11coa => CoA + 1-isoheptadecanoyl-sn-glycerol 3-phosphate  (cytosol)
   Genes: APL_RS05775 or (APL_RS07060 and APL_RS07325)

61. isoheptadecanoyl-1-acylglycerol-3-phosphate O-acyltransferase, EC 2.3.1.51
   fa11coa + 1-isoheptadecanoyl-sn-glycerol 3-phosphate => CoA + H+ + 1,2-diisoheptadecanoyl-sn-glycerol 3-phosphate  (cytosol)
   Genes: APL_RS07850

62. isoheptadecanoyl-Diacylglycerol kinase, EC 2.7.1.107
   ATP + 1,2-Diisoheptadecanoyl-sn-glycerol <=> ADP + 1,2-diisoheptadecanoyl-sn-glycerol 3-phosphate  (cytosol)
   Genes: APL_RS04000

63. isoheptadecanoyl-phosphatidate cytidylyltransferase, EC 2.7.7.41
   CTP + 1,2-diisoheptadecanoyl-sn-glycerol 3-phosphate <=> PPi + H+ + CDP-1,2-diisoheptadecanoylglycerol  (cytosol)
   Genes: APL_RS02120

64. isoheptadecanoyl-CDPdiacylglycerol-serine O-phosphatidyltransferase, EC 2.7.8.8
   L-Serine + CDP-1,2-diisoheptadecanoylglycerol => CMP + 2 H+ + Diisoheptadecanoylphosphatidylserine  (cytosol)
   Genes: APL_RS00215

65. isoheptadecanoyl-phosphatidylserine decarboxylase, EC 4.1.1.65
   2 H+ + Diisoheptadecanoylphosphatidylserine <=> CO2 + Diisoheptadecanoylphosphatidylethanolamine  (cytosol)
   Genes: APL_RS07440

66. isoheptadecanoyl-CDPdiacylglycerol:sn-glycerol-3-phosphate 3-phosphatidyltransferase, EC 2.7.8.5
   Glycerol-3-phosphate + CDP-1,2-diisoheptadecanoylglycerol <=> CMP + Diisoheptadecanoylphosphatidylglycerophosphate  (cytosol)
   Genes: APL_RS01425

67. isoheptadecanoyl-Phosphatidylglycerophosphate phosphohydrolase, EC 3.1.3.27
   H2O + Diisoheptadecanoylphosphatidylglycerophosphate => Phosphate + H+ + Diisoheptadecanoylphosphatidylglycerol  (cytosol)
   Genes: APL_RS01040 or APL_RS02140

68. isoheptadecanoyl-cardiolipin synthase
   2 Diisoheptadecanoylphosphatidylglycerol => Glycerol + Isoheptadecanoylcardiolipin (B. subtilis)  (cytosol)

69. 3-methylbutanoyl-CoA:[acyl-carrier-protein] transferase, EC 2.3.1.0
   Isovaleryl-CoA + ACP <=> CoA + H+ + isovaleryl-ACP  (cytosol)
   Genes: APL_RS10565

70. 3-methylbutanoyl-ACP:malonyl-[acyl-carrier-protein] C-acyltransferase (decarboxylating), EC 2.3.1.0
   Malonyl-acyl-carrierprotein- + isovaleryl-ACP => CO2 + ACP + 5-methyl-3-oxo-hexanoyl-ACP  (cytosol)
   Genes: APL_RS07320

71. 5-methyl-3-oxo-hexanoyl-ACP:NADP+ oxidoreductase, EC 1.1.1.0
   NADPH + H+ + 5-methyl-3-oxo-hexanoyl-ACP <=> NADP + 5-methyl-3-hydroxy-hexanoyl-ACP  (cytosol)
   Genes: APL_RS10560

72. 5-methyl-3-hydroxy-hexanoyl-ACP hydro-lyase, EC 4.2.1.0
   5-methyl-3-hydroxy-hexanoyl-ACP => H2O + 5-methyl-trans-hex-2-enoyl-ACP  (cytosol)

73. 5-methyl-trans-hex-2-enoyl-ACP:NAD+ oxidoreductase (A-specific), EC 1.3.1.0
   NADH + H+ + 5-methyl-trans-hex-2-enoyl-ACP => NAD + 5-methyl-hexanoyl-ACP  (cytosol)
   Genes: APL_RS03925

74. 5-methyl-hexanoyl-ACP:malonyl-[acyl-carrier-protein] C-acyltransferase (decarboxylating), EC 2.3.1.0
   Malonyl-acyl-carrierprotein- + 5-methyl-hexanoyl-ACP => CO2 + ACP + 7-methyl-3-oxo-octanoyl-ACP  (cytosol)
   Genes: APL_RS07320

75. 7-methyl-3-oxo-octanoyl-ACP:NADP+ oxidoreductase, EC 1.1.1.0
   NADPH + H+ + 7-methyl-3-oxo-octanoyl-ACP <=> NADP + 7-methyl-3-hydroxy-octanoyl-ACP  (cytosol)
   Genes: APL_RS10560

76. 7-methyl-3-hydroxy-octanoyl-ACP hydro-lyase, EC 4.2.1.0
   7-methyl-3-hydroxy-octanoyl-ACP => H2O + 7-methyl-trans-oct-2-enoyl-ACP  (cytosol)

77. 7-methyl-trans-oct-2-enoyl-ACP:NAD+ oxidoreductase (A-specific), EC 1.3.1.0
   NADH + H+ + 7-methyl-trans-oct-2-enoyl-ACP => NAD + 7-methyl-octanoyl-ACP  (cytosol)
   Genes: APL_RS03925

78. 7-methyl-octanoyl-ACP:malonyl-[acyl-carrier-protein] C-acyltransferase (decarboxylating), EC 2.3.1.0
   Malonyl-acyl-carrierprotein- + 7-methyl-octanoyl-ACP => CO2 + ACP + 9-methyl-3-oxo-decanoyl-ACP  (cytosol)
   Genes: APL_RS07320

79. 9-methyl-3-oxo-decanoyl-ACP:NADP+ oxidoreductase, EC 1.1.1.0
   NADPH + H+ + 9-methyl-3-oxo-decanoyl-ACP <=> NADP + 9-methyl-3-hydroxy-decanoyl-ACP  (cytosol)
   Genes: APL_RS10560

80. 9-methyl-3-hydroxy-decanoyl-ACP hydro-lyase, EC 4.2.1.0
   9-methyl-3-hydroxy-decanoyl-ACP => H2O + 9-methyl-trans-dec-2-enoyl-ACP  (cytosol)

81. 9-methyl-trans-dec-2-enoyl-ACP:NAD+ oxidoreductase (A-specific), EC 1.3.1.0
   NADH + H+ + 9-methyl-trans-dec-2-enoyl-ACP => NAD + 9-methyl-decanoyl-ACP  (cytosol)
   Genes: APL_RS03925

82. 9-methyl-decanoyl-ACP:malonyl-[acyl-carrier-protein] C-acyltransferase (decarboxylating), EC 2.3.1.0
   Malonyl-acyl-carrierprotein- + 9-methyl-decanoyl-ACP => CO2 + ACP + 11-methyl-3-oxo-dodecanoyl-ACP  (cytosol)
   Genes: APL_RS07320

83. 11-methyl-3-oxo-dodecanoyl-ACP:NADP+ oxidoreductase, EC 1.1.1.0
   NADPH + H+ + 11-methyl-3-oxo-dodecanoyl-ACP <=> NADP + 11-methyl-3-hydroxy-dodecanoyl-ACP  (cytosol)
   Genes: APL_RS10560

84. 11-methyl-3-hydroxy-dodecanoyl-ACP hydro-lyase, EC 4.2.1.0
   11-methyl-3-hydroxy-dodecanoyl-ACP => H2O + 11-methyl-trans-dodec-2-enoyl-ACP  (cytosol)

85. 11-methyl-trans-dodec-2-enoyl-ACP:NAD+ oxidoreductase (A-specific), EC 1.3.1.0
   NADH + H+ + 11-methyl-trans-dodec-2-enoyl-ACP => NAD + 11-methyl-dodecanoyl-ACP  (cytosol)
   Genes: APL_RS03925

86. 11-methyl-dodecanoyl-ACP:malonyl-[acyl-carrier-protein] C-acyltransferase (decarboxylating), EC 2.3.1.0
   Malonyl-acyl-carrierprotein- + 11-methyl-dodecanoyl-ACP => CO2 + ACP + 13-methyl-3-oxo-tetra-decanoyl-ACP  (cytosol)
   Genes: APL_RS07320

87. 13-methyl-3-oxo-tetra-decanoyl-ACP:NADP+ oxidoreductase, EC 1.1.1.0
   NADPH + H+ + 13-methyl-3-oxo-tetra-decanoyl-ACP <=> NADP + 13-methyl-3-hydroxy-tetra-decanoyl-ACP  (cytosol)
   Genes: APL_RS10560

88. 13-methyl-3-hydroxy-tetra-decanoyl-ACP hydro-lyase, EC 4.2.1.0
   13-methyl-3-hydroxy-tetra-decanoyl-ACP => H2O + 13-methyl-trans-tetra-dec-2-enoyl-ACP  (cytosol)

89. 13-methyl-trans-tetra-dec-2-enoyl-ACP:NAD+ oxidoreductase (A-specific), EC 1.3.1.0
   NADH + H+ + 13-methyl-trans-tetra-dec-2-enoyl-ACP => NAD + 13-methyl-tetra-decanoyl-ACP  (cytosol)
   Genes: APL_RS03925

90. 13-methyl-tetra-decanoyl-ACP:malonyl-[acyl-carrier-protein] C-acyltransferase (decarboxylating), EC 2.3.1.0
   Malonyl-acyl-carrierprotein- + 13-methyl-tetra-decanoyl-ACP => CO2 + ACP + 15-methyl-3-oxo-hexa-decanoyl-ACP  (cytosol)
   Genes: APL_RS07320

91. 15-methyl-3-oxo-hexa-decanoyl-ACP:NADP+ oxidoreductase, EC 1.1.1.0
   NADPH + H+ + 15-methyl-3-oxo-hexa-decanoyl-ACP <=> NADP + 15-methyl-3-hydroxy-hexa-decanoyl-ACP  (cytosol)
   Genes: APL_RS10560

92. 15-methyl-3-hydroxy-hexa-decanoyl-ACP hydro-lyase, EC 4.2.1.0
   15-methyl-3-hydroxy-hexa-decanoyl-ACP => H2O + 15-methyl-trans-hexa-dec-2-enoyl-ACP  (cytosol)

93. 15-methyl-trans-hexa-dec-2-enoyl-ACP:NAD+ oxidoreductase (A-specific), EC 1.3.1.0
   NADH + H+ + 15-methyl-trans-hexa-dec-2-enoyl-ACP => NAD + 15-methyl-hexa-decanoyl-ACP  (cytosol)
   Genes: APL_RS03925

94. 4-methyl-3-oxo-pentanoyl-ACP:NADP+ oxidoreductase, EC 1.1.1.0
   NADPH + H+ + 4-methyl-3-oxo-pentanoyl-ACP <=> NADP + 4-methyl-3-hydroxy-pentanoyl-ACP  (cytosol)
   Genes: APL_RS10560

95. 4-methyl-3-oxo-hexanoyl-ACP:NADP+ oxidoreductase, EC 1.1.1.0
   NADPH + H+ + 4-methyl-3-oxo-hexanoyl-ACP <=> NADP + 4-methyl-3-hydroxy-hexanoyl-ACP  (cytosol)
   Genes: APL_RS10560

96. 4-methyl-3-hydroxy-hexanoyl-ACP hydro-lyase, EC 4.2.1.0
   4-methyl-3-hydroxy-hexanoyl-ACP => H2O + 4-methyl-trans-hex-2-enoyl-ACP  (cytosol)